Glycine, serine and threonine metabolism - Clostridium botulinum A2
KEGG pathway cby00260
Organism: Clostridium botulinum A2 (Prokaryotes > Bacteria > Clostridia > Clostridium)
The steps and any description are KEGG's general ones. This genome's genes are matched to them by orthology.
Class: Metabolism > Amino acid metabolism

Threonine biosynthesis, aspartate => homoserine => threonine (module M00018, complete in this genome):
1) L-Aspartate => 4-Phospho-L-aspartate. ATP + L-Aspartate <=> ADP + 4-Phospho-L-aspartate (R00480, EC 2.7.2.4). Catalysed by aspartate kinase: dapG (CLM_2702), CLM_1881, lysC (CLM_3781).
2) 4-Phospho-L-aspartate => L-Aspartate 4-semialdehyde. L-Aspartate 4-semialdehyde + Orthophosphate + NADP+ <=> 4-Phospho-L-aspartate + NADPH + H+ (R02291, EC 1.2.1.11). Catalysed by aspartate-semialdehyde dehydrogenase: asd (CLM_3564).
3) L-Aspartate 4-semialdehyde <=> L-Homoserine. L-Homoserine + NAD+ <=> L-Aspartate 4-semialdehyde + NADH + H+ (R01773, EC 1.1.1.3). Catalysed by homoserine dehydrogenase: hom (CLM_1882), hom (CLM_2091). Alternatively: L-Homoserine + NADP+ <=> L-Aspartate 4-semialdehyde + NADPH + H+ (R01775, EC 1.1.1.3). Catalysed by homoserine dehydrogenase: hom.
4) L-Homoserine => O-Phospho-L-homoserine. ATP + L-Homoserine <=> ADP + O-Phospho-L-homoserine (R01771, EC 2.7.1.39). Catalysed by homoserine kinase: thrB (CLM_1880).
5) O-Phospho-L-homoserine => L-Threonine. O-Phospho-L-homoserine + H2O <=> L-Threonine + Orthophosphate (R01466, EC 4.2.3.1). Catalysed by threonine synthase: thrC (CLM_1879), CLM_1127.

Glycine cleavage system (module M00621, complete in this genome):
1) Glycine + Lipoylprotein <=> [Protein]-S8-aminomethyldihydrolipoyllysine + CO2 (R03425, EC 1.4.4.2). Catalysed by glycine cleavage system P protein (glycine dehydrogenase) subunit 1: gcvPA (CLM_0817); glycine cleavage system P protein (glycine dehydrogenase) subunit 2: gcvPB (CLM_0818).
2) [Protein]-S8-aminomethyldihydrolipoyllysine + Tetrahydrofolate <=> Dihydrolipoylprotein + 5,10-Methylenetetrahydrofolate + Ammonia (R04125, EC 2.1.2.10). Catalysed by glycine cleavage system T protein (aminomethyltransferase): gcvT (CLM_0815).
3) Dihydrolipoylprotein => Lipoylprotein. Dihydrolipoylprotein + NAD+ <=> Lipoylprotein + NADH + H+ (R03815, EC 1.8.1.4). Catalysed by dihydrolipoyl dehydrogenase: lpdA (CLM_0819), acoL (CLM_1875).
4) From the substrate of step 2: Glycine + Tetrahydrofolate => Ammonia + 5,10-Methylenetetrahydrofolate. Glycine + Tetrahydrofolate + NAD+ <=> 5,10-Methylenetetrahydrofolate + Ammonia + CO2 + NADH + H+ (R01221, EC 1.4.1.27). Catalysed by glycine cleavage system P protein (glycine dehydrogenase) subunit 1: gcvPA; glycine cleavage system P protein (glycine dehydrogenase) subunit 2: gcvPB; dihydrolipoyl dehydrogenase: lpdA, acoL; glycine cleavage system T protein (aminomethyltransferase): gcvT; glycine cleavage system H protein: gcvH (CLM_0816).

Further reactions:
* Glycine <=> L-Serine. 5,10-Methylenetetrahydrofolate + Glycine + H2O <=> Tetrahydrofolate + L-Serine (R00945, EC 2.1.2.1). Catalysed by glycine hydroxymethyltransferase: glyA (CLM_2902).
* L-Serine => Pyruvate. L-Serine <=> Pyruvate + Ammonia (R00220, EC 4.3.1.17, 4.3.1.19). Catalysed by L-serine dehydratase: sdhB (CLM_1369), sdhA (CLM_1370); threonine dehydratase: ilvA (CLM_3973).
* 3-Phospho-D-glycerate <=> 3-Phosphonooxypyruvate. 3-Phospho-D-glycerate + NAD+ <=> 3-Phosphonooxypyruvate + NADH + H+ (R01513, EC 1.1.1.95). Catalysed by D-3-phosphoglycerate dehydrogenase / 2-oxoglutarate reductase: CLM_1283.
* L-Threonine <=> Glycine. L-Threonine <=> Glycine + Acetaldehyde (R00751, EC 4.1.2.48). Catalysed by threonine aldolase: CLM_2439.
* Aminoacetone => Methylglyoxal. Aminoacetone + H2O + Oxygen <=> Methylglyoxal + Ammonia + Hydrogen peroxide (R02529, EC 1.4.3.4). Catalysed by monoamine oxidase: CLM_1349.
* Glycine <=> L-Allothreonine. L-Allothreonine <=> Glycine + Acetaldehyde (R06171, EC 4.1.2.48). Catalysed by threonine aldolase: CLM_2439.
* L-Threonine => 2-Oxobutanoate. L-Threonine <=> 2-Oxobutanoate + Ammonia (R00996, EC 4.3.1.19). Catalysed by threonine dehydratase: ilvA.
* L-Serine => Phosphatidylserine. CDP-diacylglycerol + L-Serine <=> CMP + Phosphatidylserine (R01800, EC 2.7.8.8). Catalysed by CDP-diacylglycerol---serine O-phosphatidyltransferase: pssA (CLM_0247).
* D-Glycerate => 2-Phospho-D-glycerate. D-Glycerate + ATP <=> 2-Phospho-D-glycerate + ADP (R08572, EC 2.7.1.165). Catalysed by glycerate 2-kinase: glxK (CLM_2440).
* 2-Phospho-D-glycerate <=> 3-Phospho-D-glycerate (R01518, EC 5.4.2.12). Catalysed by 2,3-bisphosphoglycerate-independent phosphoglycerate mutase: gpmI (CLM_0279).

Modules complete in this genome:
* Threonine biosynthesis, aspartate => homoserine => threonine (M00018)
* Glycine cleavage system (M00621)
